Pathway: Acarbose and validamycin biosynthesis - Mycobacterium avium subsp. paratuberculosis MAP4
KEGG pathway mao00525
Organism: Mycobacterium avium subsp. paratuberculosis MAP4 (Prokaryotes > Bacteria > Actinomycetota > Mycobacterium)
Projected from a reference pathway through KEGG orthologs, so not all of it need apply to this organism.
Only part of this genome's gene assignments is listed here.
Class: Metabolism > Biosynthesis of other secondary metabolites

Reactions:
- D-Glucose 1-phosphate => dTDP-glucose. dTTP + D-Glucose 1-phosphate <=> Diphosphate + dTDP-glucose (R02328, EC 2.7.7.24). Catalysed by glucose-1-phosphate thymidylyltransferase: MAP4_3941.
- dTDP-glucose => dTDP-4-oxo-6-deoxy-D-glucose. dTDP-glucose <=> dTDP-4-oxo-6-deoxy-D-glucose + H2O (R06513, EC 4.2.1.46). Catalysed by dTDP-glucose 4,6-dehydratase: MAP4_0537, MAP4_4350.
